Cell Envelope Biosynthesis in an organism or community that the file does not name
Subsystem of GSMM_BcATCC14579_C6 (alexjouvett/GSMM_BcATCC14579_C6), a genome-scale metabolic model of an organism or community that the file does not name. It holds 72 reactions and 41 genes.
The model file names no subsystems; reactions are grouped by the subsystem or pathway that their identifiers have in BiGG, VMH, KEGG or MetaCyc, so a group may be only a fragment of its pathway.

1. 3-hydroxyacyl-[acyl-carrier-protein] dehydratase (n-C16:0), EC 4.2.1.59
   R-3-hydroxypalmitoyl-[acyl-carrier protein] → H2O + Trans-Hexadec-2-enoyl-[acyl-carrier protein]  (cytosol)

2. Enoyl-[acyl-carrier-protein] reductase (NADPH) (n-C16:0), EC 1.3.1.10
   H+ + NADPH + Trans-Hexadec-2-enoyl-[acyl-carrier protein] → NADP+ + Palmitoyl-ACP (n-C16:0ACP)  (cytosol)

3. 3-hydroxyacyl-[acyl-carrier-protein] dehydratase (n-C18:0), EC 4.2.1.61
   (R)-3-Hydroxyoctadecanoyl-[acyl-carrier protein] → H2O + Trans-octadec-2-enoyl-[acyl-carrier protein]  (cytosol)

4. Enoyl-[acyl-carrier-protein] reductase (NADH) (n-C18:0), EC 1.3.1.9
   H+ + NADH + Trans-octadec-2-enoyl-[acyl-carrier protein] → NAD+ + Octadecanoyl-ACP (n-C18:0ACP)  (cytosol)

5. D-alanine-D-alanine ligase (reversible), EC 6.3.2.4
   2 D-Alanine + ATP ⇌ ADP + D-Alanyl-D-alanine + H+ + Phosphate  (cytosol)
   Genes: G_WP_000161427_1 or G_WP_011110115_1

6. UDP-N-acetylmuramoyl-L-alanyl-D-glutamyl-meso-2,6-diaminopimeloyl-D-alanyl-D-alanine synthetase, EC 6.3.2.10
   D-Alanyl-D-alanine + ATP + UDP-N-acetylmuramoyl-L-alanyl-D-gamma-glutamyl-meso-2,6-diaminopimelate → ADP + H+ + Phosphate + UDP-N-acetylmuramoyl-L-alanyl-D-glutamyl-meso-2,6-diaminopimeloyl-D-alanyl-D-alanine  (cytosol)
   Genes: G_WP_000595957_1

7. Phospho-N-acetylmuramoyl-pentapeptide-transferase (meso-2,6-diaminopimelate), EC 2.7.8.13
   Undecaprenyl phosphate + UDP-N-acetylmuramoyl-L-alanyl-D-glutamyl-meso-2,6-diaminopimeloyl-D-alanyl-D-alanine → Undecaprenyl-diphospho-N-acetylmuramoyl-L-alanyl-D-glutamyl-meso-2,6-diaminopimeloyl-D-alanyl-D-alanine + UMP  (cytosol)
   Genes: G_WP_000893060_1

8. UDP-N-acetylglucosamine-N-acetylmuramyl-(pentapeptide)pyrophosphoryl-undecaprenol N-acetylglucosamine transferase, EC 2.4.1.227
   UDP-N-acetyl-D-glucosamine + Undecaprenyl-diphospho-N-acetylmuramoyl-L-alanyl-D-glutamyl-meso-2,6-diaminopimeloyl-D-alanyl-D-alanine → H+ + Undecaprenyl-diphospho-N-acetylmuramoyl-(N-acetylglucosamine)-L-ala-D-glu-meso-2,6-diaminopimeloyl-D-ala-D-ala + UDP  (cytosol)
   Genes: G_WP_000724779_1 or G_WP_011110342_1

9. PBP substrate translocator
   Undecaprenyl-diphospho-N-acetylmuramoyl-(N-acetylglucosamine)-L-ala-D-glu-meso-2,6-diaminopimeloyl-D-ala-D-ala [cytosol] ⇌ Undecaprenyl-diphospho-N-acetylmuramoyl-(N-acetylglucosamine)-L-ala-D-glu-meso-2,6-diaminopimeloyl-D-ala-D-ala [extracellular space]

10. Murein polymerizing transglycosylase 2 (three linked units)
   Two linked disacharide pentapeptide murein units (uncrosslinked, middle of chain) + Undecaprenyl-diphospho-N-acetylmuramoyl-(N-acetylglucosamine)-L-ala-D-glu-meso-2,6-diaminopimeloyl-D-ala-D-ala → H+ + Three linked disacharide pentapeptide murein units (uncrosslinked, middle of chain) + Undecaprenyl diphosphate  (extracellular space)
   Genes: G_WP_000769254_1

11. Murein crosslinking transpeptidase 1A:(A2pm->D-ala) (periplasm)
   Three linked disacharide pentapeptide murein units (uncrosslinked, middle of chain) → 2 D-Alanine + Three disacharide linked murein units (pentapeptide crosslinked tetrapeptide (A2pm->D-ala) tetrapeptide corsslinked tetrapeptide (A2pm->D-ala)) (middle of chain)  (extracellular space)
   Genes: G_WP_000769254_1

12. Murein D,D-carboxypeptidase (murein5px4px4p) (periplasm), EC 3.4.16.4
   H2O + Three disacharide linked murein units (pentapeptide crosslinked tetrapeptide (A2pm->D-ala) tetrapeptide corsslinked tetrapeptide (A2pm->D-ala)) (middle of chain) → D-Alanine + Three disacharide linked murein units (tetrapeptide crosslinked tetrapeptide (A2pm->D-ala) & tetrapeptide corsslinked tetrapeptide (A2pm->D-ala)) (middle of chain)  (extracellular space)
   Genes: G_WP_000831996_1

13. Undecaprenyl-diphosphatase (periplasm)
   H2O + Undecaprenyl diphosphate → H+ + Phosphate + Undecaprenyl phosphate  (extracellular space)
   Genes: G_WP_001104295_1

14. Murein polymerizing transglycosylase
   2 Undecaprenyl-diphospho-N-acetylmuramoyl-(N-acetylglucosamine)-L-ala-D-glu-meso-2,6-diaminopimeloyl-D-ala-D-ala → 2 H+ + Two linked disacharide pentapeptide murein units (uncrosslinked, middle of chain) + 2 Undecaprenyl diphosphate  (extracellular space)
   Genes: G_WP_000769254_1

15. Murein crosslinking transpeptidase 1A:(A2pm->D-ala) (periplasm)
   Two linked disacharide pentapeptide murein units (uncrosslinked, middle of chain) → D-Alanine + Two disacharide linked murein units, pentapeptide crosslinked tetrapeptide (A2pm->D-ala) (middle of chain)  (extracellular space)
   Genes: G_WP_000769254_1

16. Murein D,D-carboxypeptidase (murein5px4p) (periplasm), EC 3.4.16.4
   H2O + Two disacharide linked murein units, pentapeptide crosslinked tetrapeptide (A2pm->D-ala) (middle of chain) → D-Alanine + Two disacharide linked murein units, tetrapeptide corsslinked tetrapeptide (A2pm->D-ala) (middle of chain)  (extracellular space)
   Genes: G_WP_000831996_1

17. Murein crosslinking transpeptidase 1B:(A2pm->A2pm) (periplasm)
   Two linked disacharide pentapeptide murein units (uncrosslinked, middle of chain) → D-Alanyl-D-alanine + Two disacharide linked murein units, pentapeptide corsslinked tripeptide (A2pm->A2pm) (middle of chain)  (extracellular space)
   Genes: G_WP_000769254_1

18. Murein D,D-carboxypeptidase (murein5p5p) (periplasm), EC 3.4.16.4
   H2O + Two linked disacharide pentapeptide murein units (uncrosslinked, middle of chain) → D-Alanine + Two linked disacharide pentapeptide and tetrapeptide murein units (uncrosslinked, middle of chain)  (extracellular space)
   Genes: G_WP_000831996_1

19. Murein D,D-carboxypeptidase (murein5p4p) (periplasm), EC 3.4.16.4
   H2O + Two linked disacharide pentapeptide and tetrapeptide murein units (uncrosslinked, middle of chain) → D-Alanine + Two linked disacharide tetrapeptide murein units (uncrosslinked, middle of chain)  (extracellular space)
   Genes: G_WP_000831996_1

20. Fatty-acid-CoA ligase (decanoate transport via vectoral Co-A coupling)
   ATP [cytosol] + CoA [cytosol] + Decanoate (n-C10:0) [periplasm] + H+ [periplasm] → AMP [cytosol] + Decanoyl-CoA (n-C10:0CoA) [cytosol] + H+ [cytosol] + Diphosphate [cytosol]
   Genes: G_WP_000281991_1 or G_WP_000909573_1

21. Fatty-acid-CoA thioesterase (decanoate), EC 3.1.2.2
   Decanoyl-CoA (n-C10:0CoA) + H2O → CoA + Decanoate (n-C10:0) + H+  (cytosol)

22. Acyl-[acyl-carrier-protein] synthetase  (n-C10:0), EC 6.2.1.20
   Acyl carrier protein + ATP + Decanoate (n-C10:0) → AMP + Decanoyl-ACP (n-C10:0ACP) + Diphosphate  (cytosol)
   Genes: G_WP_000786062_1

23. Fatty-acid-CoA ligase (dodecanoate transport via vectoral Co-A coupling)
   ATP [cytosol] + CoA [cytosol] + Dodecanoate (n-C12:0) [periplasm] + H+ [periplasm] → AMP [cytosol] + Dodecanoyl-CoA (n-C12:0CoA) [cytosol] + H+ [cytosol] + Diphosphate [cytosol]
   Genes: G_WP_000281991_1 or G_WP_000909573_1

24. Fatty-acid-CoA thioesterase (dodecanoate), EC 3.1.2.2
   Dodecanoyl-CoA (n-C12:0CoA) + H2O → CoA + Dodecanoate (n-C12:0) + H+  (cytosol)

25. Acyl-[acyl-carrier-protein] synthetase  (n-C12:0), EC 6.2.1.
   Acyl carrier protein + ATP + Dodecanoate (n-C12:0) → AMP + Dodecanoyl-ACP (n-C12:0ACP) + Diphosphate  (cytosol)
   Genes: G_WP_000786062_1

26. Fatty-acid-CoA ligase (tetradecanoate transport via vectoral Co-A coupling)
   ATP [cytosol] + CoA [cytosol] + H+ [periplasm] + Tetradecanoate (n-C14:0) [periplasm] → AMP [cytosol] + H+ [cytosol] + Diphosphate [cytosol] + Tetradecanoyl-CoA (n-C14:0CoA) [cytosol]
   Genes: G_WP_000281991_1 or G_WP_000909573_1

27. Fatty-acid-CoA thioesterase (tetradecanoate), EC 3.1.2.2
   H2O + Tetradecanoyl-CoA (n-C14:0CoA) → CoA + H+ + Tetradecanoate (n-C14:0)  (cytosol)
   Genes: G_WP_000141176_1

28. Acyl-[acyl-carrier-protein] synthetase (n-C14:0), EC 6.2.1.20
   Acyl carrier protein + ATP + Tetradecanoate (n-C14:0) → AMP + Myristoyl-ACP (n-C14:0ACP) + Diphosphate  (cytosol)
   Genes: G_WP_000786062_1

29. Fatty-acid-CoA ligase (tetradecenoate transport via vectoral Co-A coupling)
   ATP [cytosol] + CoA [cytosol] + H+ [periplasm] + Tetradecenoate (n-C14:1) [periplasm] → AMP [cytosol] + H+ [cytosol] + Diphosphate [cytosol] + Tetradecenoyl-CoA (n-C14:1CoA) [cytosol]
   Genes: G_WP_000281991_1 or G_WP_000909573_1

30. Fatty-acid-CoA thioesterase (tetradecenoate)
   H2O + Tetradecenoyl-CoA (n-C14:1CoA) → CoA + H+ + Tetradecenoate (n-C14:1)  (cytosol)

31. Acyl-[acyl-carrier-protein] synthetase  (n-C14:1), EC 6.2.1.20
   Acyl carrier protein + ATP + Tetradecenoate (n-C14:1) → AMP + Diphosphate + Cis-tetradec-7-enoyl-[acyl-carrier protein] (n-C14:1)  (cytosol)
   Genes: G_WP_000786062_1

32. Fatty-acid-CoA ligase (hexadecanoate transport via vectoral Co-A coupling)
   ATP [cytosol] + CoA [cytosol] + H+ [periplasm] + Hexadecanoate (n-C16:0) [periplasm] → AMP [cytosol] + H+ [cytosol] + Palmitoyl-CoA (n-C16:0CoA) [cytosol] + Diphosphate [cytosol]
   Genes: G_WP_000281991_1 or G_WP_000909573_1

33. Fatty-acid-CoA thioesterase (hexadecanoate), EC 3.1.2.22
   H2O + Palmitoyl-CoA (n-C16:0CoA) → CoA + H+ + Hexadecanoate (n-C16:0)  (cytosol)
   Genes: G_WP_000141176_1

34. Acyl-[acyl-carrier-protein] synthetase  (n-C16:0), EC 6.2.1.20
   Acyl carrier protein + ATP + Hexadecanoate (n-C16:0) → AMP + Palmitoyl-ACP (n-C16:0ACP) + Diphosphate  (cytosol)
   Genes: G_WP_000786062_1

35. Fatty-acid-CoA ligase (hexadecenoate transport via vectoral Co-A coupling)
   ATP [cytosol] + CoA [cytosol] + H+ [periplasm] + Hexadecenoate (n-C16:1) [periplasm] → AMP [cytosol] + H+ [cytosol] + Hexadecenoyl-CoA (n-C16:1CoA) [cytosol] + Diphosphate [cytosol]
   Genes: G_WP_000281991_1 or G_WP_000909573_1

36. Fatty-acid-CoA thioesterase (hexadecenoate)
   H2O + Hexadecenoyl-CoA (n-C16:1CoA) → CoA + H+ + Hexadecenoate (n-C16:1)  (cytosol)
   Genes: G_WP_000141176_1

37. Acyl-[acyl-carrier-protein] synthetase  (n-C16:1)
   Acyl carrier protein + ATP + Hexadecenoate (n-C16:1) → AMP + Cis-hexadec-9-enoyl-[acyl-carrier protein] (n-C16:1) + Diphosphate  (cytosol)
   Genes: G_WP_000786062_1

38. Fatty-acid-CoA ligase (octadecanoate transport via vectoral Co-A coupling)
   ATP [cytosol] + CoA [cytosol] + H+ [periplasm] + Octadecanoate (n-C18:0) [periplasm] → AMP [cytosol] + H+ [cytosol] + Diphosphate [cytosol] + Stearoyl-CoA (n-C18:0CoA) [cytosol]
   Genes: G_WP_000281991_1 or G_WP_000909573_1

39. Fatty-acid-CoA ligase (octadecenoate transport via vectoral Co-A coupling)
   ATP [cytosol] + CoA [cytosol] + H+ [periplasm] + Octadecenoate (n-C18:1) [periplasm] → AMP [cytosol] + H+ [cytosol] + Octadecenoyl-CoA (n-C18:1CoA) [cytosol] + Diphosphate [cytosol]
   Genes: G_WP_000281991_1 or G_WP_000909573_1

40. Fatty-acid-CoA ligase (hexanoate transport via vectoral Co-A coupling)
   ATP [cytosol] + CoA [cytosol] + H+ [periplasm] + Hexanoate (n-C6:0) [periplasm] → AMP [cytosol] + H+ [cytosol] + Hexanoyl-CoA (n-C6:0CoA) [cytosol] + Diphosphate [cytosol]
   Genes: G_WP_000281991_1 or G_WP_000909573_1

41. Fatty-acid-CoA ligase (octanoate transport via vectoral Co-A coupling)
   ATP [cytosol] + CoA [cytosol] + H+ [periplasm] + Octanoate (n-C8:0) [periplasm] → AMP [cytosol] + H+ [cytosol] + Octanoyl-CoA (n-C8:0CoA) [cytosol] + Diphosphate [cytosol]
   Genes: G_WP_000281991_1 or G_WP_000909573_1

42. Fatty-acid-CoA thioesterase (octanoate)
   H2O + Octanoyl-CoA (n-C8:0CoA) → CoA + H+ + Octanoate (n-C8:0)  (cytosol)

43. Acyl-[acyl-carrier-protein] synthetase  (n-C8:0), EC 6.2.1.
   Acyl carrier protein + ATP + Octanoate (n-C8:0) → AMP + Octanoyl-ACP (n-C8:0ACP) + Diphosphate  (cytosol)
   Genes: G_WP_000786062_1

44. Fatty-acyl-ACP hydrolase, EC 3.1.2.21
   H2O + Octanoyl-ACP (n-C8:0ACP) → Acyl carrier protein + H+ + Octanoate (n-C8:0)  (cytosol)

45. Acyl-[acyl-carrier-protein] synthetase  (n-C18:1)
   Acyl carrier protein + ATP + Octadecenoate (n-C18:1) → AMP + Cis-octadec-11-enoyl-[acyl-carrier protein] (n-C18:1) + Diphosphate  (cytosol)
   Genes: G_WP_000786062_1

46. Acyl-[acyl-carrier-protein] synthetase  (n-C18:0), EC 6.2.1.20
   Acyl carrier protein + ATP + Octadecanoate (n-C18:0) → AMP + Octadecanoyl-ACP (n-C18:0ACP) + Diphosphate  (cytosol)
   Genes: G_WP_000786062_1

47. Glucosamine-1-phosphate N-acetyltransferase, EC 2.3.1.157
   Acetyl-CoA + D-Glucosamine 1-phosphate → N-Acetyl-D-glucosamine 1-phosphate + CoA + H+  (cytosol)
   Genes: G_WP_000071041_1

48. UDP-N-acetylglucosamine diphosphorylase, EC 2.7.7.23
   N-Acetyl-D-glucosamine 1-phosphate + H+ + UTP → Diphosphate + UDP-N-acetyl-D-glucosamine  (cytosol)
   Genes: G_WP_000071041_1

49. UDP-N-acetylglucosamine 2-epimerase, EC 5.1.3.14
   UDP-N-acetyl-D-glucosamine ⇌ UDP-N-acetyl-D-mannosamine  (cytosol)
   Genes: G_WP_000140145_1

50. UDP-N-acetylglucosamine 1-carboxyvinyltransferase, EC 2.5.1.7
   Phosphoenolpyruvate + UDP-N-acetyl-D-glucosamine → Phosphate + UDP-N-acetyl-3-O-(1-carboxyvinyl)-D-glucosamine  (cytosol)
   Genes: G_WP_000411274_1 or G_WP_000413268_1

51. UDP-N-acetylenolpyruvoylglucosamine reductase, EC 1.3.1.98
   H+ + NADPH + UDP-N-acetyl-3-O-(1-carboxyvinyl)-D-glucosamine → NADP+ + UDP-N-acetylmuramate  (cytosol)
   Genes: G_WP_000437020_1 or G_WP_001057102_1

52. UDP-N-acetylmuramoyl-L-alanine synthetase, EC 6.3.2.8
   L-Alanine + ATP + UDP-N-acetylmuramate → ADP + H+ + Phosphate + UDP-N-acetylmuramoyl-L-alanine  (cytosol)
   Genes: G_WP_000219468_1

53. UDP-N-acetylmuramoyl-L-alanyl-D-glutamate synthetase, EC 6.3.2.9
   ATP + D-Glutamate + UDP-N-acetylmuramoyl-L-alanine → ADP + H+ + Phosphate + UDP-N-acetylmuramoyl-L-alanyl-D-glutamate  (cytosol)
   Genes: G_WP_000860115_1

54. UDP-N-acetylmuramoyl-L-alanyl-D-glutamyl-meso-2,6-diaminopimelate synthetase, EC 6.3.2.13
   Meso-2,6-Diaminoheptanedioate + ATP + UDP-N-acetylmuramoyl-L-alanyl-D-glutamate → ADP + H+ + Phosphate + UDP-N-acetylmuramoyl-L-alanyl-D-gamma-glutamyl-meso-2,6-diaminopimelate  (cytosol)
   Genes: G_WP_000766313_1

55. Alpha-D-glucose cytidylyltransferase, EC 2.7.7.33
   CTP + D-Glucose 1-phosphate + H+ ⇌ Diphosphate + CDP-glucose  (cytosol)
   Genes: G_WP_000648803_1

56. CDP glucose 4 6 dehydratase, EC 4.2.1.45
   CDP-glucose → H2O + CDP-4-dehydro-6-deoxy-D-glucose  (cytosol)

57. CDP 4 dehydro 6 deoxyglucose reductase
   H+ + NADH + CDP-4-dehydro-6-deoxy-D-glucose → H2O + NAD+ + CDP-4-dehydro-3-6-dideoxy-D-glucose  (cytosol)

58. CDP abequose synthase
   H+ + NADH + CDP-4-dehydro-3-6-dideoxy-D-glucose → NAD+ + CDP-abequose  (cytosol)

59. Glucose-1-phosphate thymidylyltransferase, EC 2.7.7.24
   DTTP + D-Glucose 1-phosphate + H+ → DTDPglucose + Diphosphate  (cytosol)
   Genes: G_WP_000648803_1 or G_WP_000676157_1

60. DTDPglucose 4,6-dehydratase, EC 4.2.1.46
   DTDPglucose → DTDP-4-dehydro-6-deoxy-D-glucose + H2O  (cytosol)
   Genes: G_WP_000037020_1 or G_WP_000168660_1 or G_WP_001024161_1

61. DTDP-4-dehydrorhamnose 3,5-epimerase, EC 5.1.3.13
   DTDP-4-dehydro-6-deoxy-D-glucose → DTDP-4-dehydro-6-deoxy-L-mannose  (cytosol)
   Genes: G_WP_000869415_1

62. DTDP-4-dehydrorhamnose reductase, EC 1.1.1.133
   DTDP-4-dehydro-6-deoxy-L-mannose + H+ + NADPH → DTDP-L-rhamnose + NADP+  (cytosol)
   Genes: G_WP_000664653_1

63. UTP-glucose-1-phosphate uridylyltransferase (irreversible), EC 2.7.7.9
   D-Glucose 1-phosphate + H+ + UTP → Diphosphate + UDPglucose  (cytosol)
   Genes: G_WP_002097988_1

64. UDPglucose 6-dehydrogenase, EC 1.1.1.22
   H2O + 2 NAD+ + UDPglucose → 3 H+ + 2 NADH + UDP-D-glucuronate  (cytosol)
   Genes: G_WP_000704931_1 or G_WP_001088925_1

65. Glutamine-fructose-6-phosphate transaminase, EC 2.6.1.16
   D-Fructose 6-phosphate + L-Glutamine → D-Glucosamine 6-phosphate + L-Glutamate  (cytosol)
   Genes: G_WP_000334164_1

66. Phosphoglucosamine mutase, EC 5.4.2.10
   D-Glucosamine 1-phosphate ⇌ D-Glucosamine 6-phosphate  (cytosol)
   Genes: G_WP_000521476_1

67. Glutamate racemase, EC 5.1.1.3
   D-Glutamate ⇌ L-Glutamate  (cytosol)
   Genes: G_WP_000774005_1

68. Murein D,D-carboxypeptidase (murein5p3p) (periplasm), EC 3.4.16.4
   H2O + Two linked disacharide pentapeptide and tripeptide murein units (uncrosslinked, middle of chain) → D-Alanine + Two linked disacharide tetrapeptide and tripeptide murein units (uncrosslinked, middle of chain)  (extracellular space)
   Genes: G_WP_000831996_1

69. Myo-inositol 1-phosphatase, EC 3.1.3.25
   H2O + 1D-myo-Inositol 1-phosphate → Myo-Inositol + Phosphate  (cytosol)
   Genes: G_WP_001158701_1

70. O-antigen Acetyl-Transferase
   Acetyl-CoA + Undecaprenyl diphosphate galactose-rhamnose-mannose-abequose → CoA + Undecaprenyl diphosphate galactose-rhamnose-mannose-abequose-acetyl  (cytosol)

71. Undecaprenyl-diphosphatase
   H2O + Undecaprenyl diphosphate → H+ + Phosphate + Undecaprenyl phosphate  (cytosol)
   Genes: G_WP_000796255_1 or G_WP_000868582_1 or G_WP_001104295_1 or G_WP_001110125_1

72. Undecaprenyl phosphate 4-amino-4-deoxy L-arabinose synthase
   Undecaprenyl phosphate + Uridine 5''-diphospho-{beta}-4-deoxy-4-amino-L-arabinose → Undecaprenyl phosphate-4-amino-4-deoxy-L-arabinose + UDP  (cytosol)
   Genes: G_WP_002195602_1 or G_WP_100655459_1